# Cardiolipin Biosynthesis CL(11:0/11:0/a-13:0/25:0) (PW184397)

Organism: Homo sapiens
Category: Metabolic

## Summary
Cardiolipin (CL) is an important component of the inner mitochondrial membrane where it constitutes about 20% of the total lipid composition. It is essential for the optimal function of numerous enzymes that are involved in mitochondrial energy metabolism (Wikipedia). Cardiolipin biosynthesis occurs mainly in the mitochondria, but there also exists an alternative synthesis route for CDP-diacylglycerol that takes place in the endoplasmic reticulum. This second route may supplement this pathway. All membrane-localized enzymes are coloured dark green in the image. First, dihydroxyacetone phosphate (or glycerone phosphate) from glycolysis is used by the cytosolic enzyme glycerol-3-phosphate dehydrogenase [NAD(+)] to synthesize sn-glycerol 3-phosphate. Second, the mitochondrial outer membrane enzyme glycerol-3-phosphate acyltransferase esterifies an acyl-group to the sn-1 position of sn-glycerol 3-phosphate to form 1-acyl-sn-glycerol 3-phosphate (lysophosphatidic acid or LPA). Third, the enzyme 1-acyl-sn-glycerol-3-phosphate acyltransferase converts LPA into phosphatidic acid (PA or 1,2-diacyl-sn-glycerol 3-phosphate) by esterifying an acyl-group to the sn-2 position of the glycerol backbone. PA is then transferred to the inner mitochondrial membrane to continue cardiolipin synthesis. Fourth, magnesium-dependent phosphatidate cytidylyltransferase catalyzes the conversion of PA into CDP-diacylglycerol. Fifth, CDP-diacylglycerol--glycerol-3-phosphate 3-phosphatidyltransferase synthesizes phosphatidylglycerophosphate (PGP). Sixth, phosphatidylglycerophosphatase and protein-tyrosine phosphatase dephosphorylates PGP to form phosphatidylglycerol (PG). Last, cardiolipin synthase catalyzes the synthesis of cardiolipin by transferring a phosphatidyl group from a second CDP-diacylglycerol to PG. It requires a divalent metal cation cofactor.

## Reactions among these elements
1. Dihydroxyacetone phosphate + NADH => Glycerol 3-phosphate + NAD; catalysed by Glycerol-3-phosphate dehydrogenase [NAD(+)], cytoplasmic (GPD1)

## Proteins
Glycerol-3-phosphate dehydrogenase [NAD(+)], cytoplasmic (GPD1, P21695); 1-Acyl-sn-glycerol-3-phosphate acyltransferase epsilon (AGPAT5, Q9NUQ2); Phosphatidate cytidylyltransferase 2 (CDS2, O95674); CDP-diacylglycerol--glycerol-3-phosphate 3-phosphatidyltransferase, mitochondrial (PGS1, Q32NB8); Phosphatidylglycerophosphatase and protein-tyrosine phosphatase 1 (PTPMT1, Q8WUK0); Cardiolipin synthase (CRLS1, Q9UJA2); Glycerol-3-phosphate acyltransferase

## Genes in the diagram
GPAM

## Metabolites
Coenzyme A; Cytidine monophosphate; Cytidine triphosphate; Dihydroxyacetone phosphate; Glycerol 3-phosphate; Hydrogen Ion; NAD; NADH; PG(16:0/16:0); Phosphate; Pyrophosphate; Undecanoyl-CoA; Water

## References
PMID 16678169, PMID 21173190, PMID 22409430, PMID 16460752